A KEGG organism pathway
Organism: Pantoea sp. X85 (Prokaryotes > Bacteria > Enterobacteria > Pantoea)
Genes are placed on KEGG's reference pathway by orthology. The organism may not use every step.
Only part of this genome's gene assignments is listed here.

[Reactions]
L-Methionine => S-Adenosyl-L-methionine. Orthophosphate + Diphosphate + S-Adenosyl-L-methionine <=> ATP + L-Methionine + H2O (R00177, EC 2.5.1.6). Catalysed by S-adenosylmethionine synthetase: metK (P6287_15890).
cis-beta-D-Glucosyl-2-hydroxycinnamate => cis-2-Hydroxycinnamate. cis-beta-D-Glucosyl-2-hydroxycinnamate + H2O <=> cis-2-Hydroxycinnamate + D-Glucose (R04998, EC 3.2.1.21). Catalysed by beta-glucosidase: bglX (P6287_06240).
3-Dehydroshikimate => 3,5-Dehydroshikimate. 3-Dehydroshikimate + NADP+ <=> 3,5-Dehydroshikimate + NADPH + H+ (R12885, EC 1.1.1.25). Catalysed by shikimate dehydrogenase: aroE (P6287_17425).

This pathway is Biosynthesis of various plant secondary metabolites - Pantoea sp. X85.
KEGG pathway pane00999
Class: Metabolism > Biosynthesis of other secondary metabolites
